One subsystem of SRR9206169.asm1 (Gibbons-Lab/2021_microbiome_course_data), a genome-scale metabolic model of an organism or community that the file does not name: 8 reactions and 1 gene.
The model file names no subsystems; reactions are grouped by the subsystem or pathway that their identifiers have in BiGG, VMH, KEGG or MetaCyc, so a group may be only a fragment of its pathway.

1. NADH hydratase
   H2O + NADH => (R)-NADHX  (cytosol)
   Genes: k141_38_29 (can also be spontaneous)

2. NADHX epimerase
   Adenosine 5'-(3-{5-[(2S)-5-carbamoyl-2-hydroxy-3,4-dihydropyridin-1-yl]-5-deoxy-?-D-ribofuranosyl} dihydrogen diphosphate) <=> (R)-NADHX  (cytosol)

3. NADH hydratase
   H2O + NADH => Adenosine 5'-(3-{5-[(2S)-5-carbamoyl-2-hydroxy-3,4-dihydropyridin-1-yl]-5-deoxy-?-D-ribofuranosyl} dihydrogen diphosphate)  (cytosol)
   Genes: k141_38_29 (can also be spontaneous)

4. NADHX dehydratase
   ADP + Adenosine 5'-(3-{5-[(2S)-5-carbamoyl-2-hydroxy-3,4-dihydropyridin-1-yl]-5-deoxy-?-D-ribofuranosyl} dihydrogen diphosphate) => AMP + H+ + NADH + Phosphate  (cytosol)

5. NADPH hydratase
   H2O + NADPH => (R)-NADPHX  (cytosol)
   Genes: k141_38_29 (can also be spontaneous)

6. NADPHX epimerase
   (R)-NADPHX <=> (S)-NADPHX  (cytosol)

7. NADPHX dehydratase
   ADP + (S)-NADPHX => AMP + H+ + NADPH + Phosphate  (cytosol)

8. NADPH hydratase
   H2O + NADPH => (S)-NADPHX  (cytosol)
   Genes: k141_38_29 (can also be spontaneous)

Subsystem: Metabolite Repair